One subsystem of KBase model GCF_001483845.1, a genome-scale metabolic model of Campylobacter coli: 3 reactions and 2 genes.
The model file names no subsystems; reactions are grouped by the subsystem or pathway that their identifiers have in BiGG, VMH, KEGG or MetaCyc, so a group may be only a fragment of its pathway.

- Sedoheptulose 1,7-bisphosphate <-> Glycerone-phosphate + D-Erythrose4-phosphate in the cytosol. Sedoheptulose 1,7-bisphosphate D-glyceraldehyde-3-phosphate-lyase (EC 4.1.2.-, 4.1.2.13), encoded by ATE51_RS02620. KEGG R01829.
- D-fructose-6-phosphate + Glyceraldehyde3-phosphate <-> D-Xylulose5-phosphate + D-Erythrose4-phosphate in the cytosol. D-Fructose 6-phosphate:D-glyceraldehyde-3-phosphate glycolaldehyde transferase (EC 2.2.1.1), encoded by ATE51_RS00580. KEGG R01067.
- Phosphate + D-fructose-6-phosphate -> H2O + Acetylphosphate + D-Erythrose4-phosphate in the cytosol. D-fructose-6-phosphate D-erythrose-4-phosphate-lyase (adding phosphate; acetyl-phosphate-forming) (EC 4.1.2.22), no gene assigned. KEGG R00761.

Subsystem: Carbon fixation in photosynthetic organisms